Metabolic pathways - Myxococcus sp. SDU36 (part 2 of 2)
KEGG pathway myk01100
Organism: Myxococcus sp. SDU36 (Prokaryotes > Bacteria > Myxococcota > Myxococcus)
The steps and any description are KEGG's general ones. This genome's genes are matched to them by orthology.
Only part of this genome's gene assignments is listed here.

Further reactions
  Lipid A disaccharide <=> 2,3,2'3'-Tetrakis(3-hydroxytetradecanoyl)-D-glucosaminyl-1,6-beta-D-glucosamine 1,4'-bisphosphate. ATP + Lipid A disaccharide <=> ADP + 2,3,2'3'-Tetrakis(3-hydroxytetradecanoyl)-D-glucosaminyl-1,6-beta-D-glucosamine 1,4'-bisphosphate (R04657, EC 2.7.1.130). Catalysed by tetraacyldisaccharide 4'-kinase: lpxK (KGD87_12845).
  GTP <=> 2,5-Diamino-6-(5-phospho-D-ribosylamino)pyrimidin-4(3H)-one. GTP + 4 H2O <=> Formate + 2,5-Diamino-6-(5-phospho-D-ribosylamino)pyrimidin-4(3H)-one + 2 Orthophosphate (R00425, EC 3.5.4.25). Catalysed by GTP cyclohydrolase II: ribA (KGD87_10195); 3,4-dihydroxy 2-butanone 4-phosphate synthase / GTP cyclohydrolase II: ribB (KGD87_06185).
  D-Ribulose 5-phosphate <=> L-3,4-Dihydroxybutan-2-one 4-phosphate. D-Ribulose 5-phosphate <=> L-3,4-Dihydroxybutan-2-one 4-phosphate + Formate (R07281, EC 4.1.99.12). Catalysed by 3,4-dihydroxy 2-butanone 4-phosphate synthase / GTP cyclohydrolase II: ribB.
  5-Amino-6-(1-D-ribitylamino)uracil + L-3,4-Dihydroxybutan-2-one 4-phosphate <=> 6,7-Dimethyl-8-(D-ribityl)lumazine. 5-Amino-6-(1-D-ribitylamino)uracil + L-3,4-Dihydroxybutan-2-one 4-phosphate <=> 6,7-Dimethyl-8-(D-ribityl)lumazine + 2 H2O + Orthophosphate (R04457, EC 2.5.1.78). Catalysed by 6,7-dimethyl-8-ribityllumazine synthase: ribH (KGD87_13120).
  Thiamin monophosphate <=> Thiamin diphosphate. ATP + Thiamin monophosphate <=> ADP + Thiamin diphosphate (R00617, EC 2.7.4.16). Catalysed by thiamine-monophosphate kinase: thiL (KGD87_22385).
  L-Aspartate 4-semialdehyde <=> L-Homoserine. L-Homoserine + NAD+ <=> L-Aspartate 4-semialdehyde + NADH + H+ (R01773, EC 1.1.1.3). Catalysed by bifunctional aspartokinase / homoserine dehydrogenase 1: thrA.
  L-Aspartate 4-semialdehyde <=> L-Homoserine. L-Homoserine + NADP+ <=> L-Aspartate 4-semialdehyde + NADPH + H+ (R01775, EC 1.1.1.3). Catalysed by bifunctional aspartokinase / homoserine dehydrogenase 1: thrA.
  3-Hydroxyanthranilate <=> 2-Amino-3-carboxymuconate semialdehyde. 3-Hydroxyanthranilate + Oxygen <=> 2-Amino-3-carboxymuconate semialdehyde (R02665, EC 1.13.11.6). Catalysed by 3-hydroxyanthranilate 3,4-dioxygenase: nbaC (KGD87_31360).
  (2S,3R)-3-Hydroxybutane-1,2,3-tricarboxylate <=> Succinate. (2S,3R)-3-Hydroxybutane-1,2,3-tricarboxylate <=> Pyruvate + Succinate (R00409, EC 4.1.3.30). Catalysed by isocitrate/methylisocitrate lyase: aceA (KGD87_21110).
  N-Acetyl-L-glutamate <=> N-Acetyl-L-glutamate 5-phosphate. ATP + N-Acetyl-L-glutamate <=> ADP + N-Acetyl-L-glutamate 5-phosphate (R02649, EC 2.7.2.8). Catalysed by acetylglutamate kinase: argB (KGD87_15070).
  N-Acetyl-L-glutamate 5-semialdehyde <=> N-Acetylornithine. N-Acetylornithine + 2-Oxoglutarate <=> N-Acetyl-L-glutamate 5-semialdehyde + L-Glutamate (R02283, EC 2.6.1.11). Catalysed by acetylornithine/N-succinyldiaminopimelate aminotransferase: KGD87_04180.
  Pantetheine 4'-phosphate <=> Dephospho-CoA. ATP + Pantetheine 4'-phosphate <=> Diphosphate + Dephospho-CoA (R03035, EC 2.7.7.3). Catalysed by pantetheine-phosphate adenylyltransferase: coaD (KGD87_06060), coaD (KGD87_16280).
  7,8-Dihydroneopterin 3'-triphosphate <=> 6-Carboxy-5,6,7,8-tetrahydropterin. 7,8-Dihydroneopterin 3'-triphosphate + H2O <=> 6-Carboxy-5,6,7,8-tetrahydropterin + Acetaldehyde + Triphosphate (R09959, EC 4.1.2.50). Catalysed by 6-pyruvoyltetrahydropterin/6-carboxytetrahydropterin synthase: queD (KGD87_23330).
  7-Carboxy-7-carbaguanine <=> 7-Cyano-7-carbaguanine. 2 ATP + Ammonia + 7-Carboxy-7-carbaguanine <=> 2 AMP + 2 Diphosphate + 7-Cyano-7-carbaguanine (R09978, EC 6.3.4.20). Catalysed by 7-cyano-7-deazaguanine synthase: queC (KGD87_21000).
  7-Cyano-7-carbaguanine <=> 7-Aminomethyl-7-carbaguanine. 7-Aminomethyl-7-carbaguanine + 2 NADP+ <=> 7-Cyano-7-carbaguanine + 2 NADPH + 2 H+ (R07605, EC 1.7.1.13). Catalysed by 7-cyano-7-deazaguanine reductase: queF (KGD87_20590).
  Acetate <=> Acetyl-CoA. ATP + Acetate + CoA <=> AMP + Diphosphate + Acetyl-CoA (R00235, EC 6.2.1.1). Catalysed by acetyl-CoA synthetase: acs (KGD87_01945), acs (KGD87_18475).
  10-Formyltetrahydrofolate <=> 5,10-Methenyltetrahydrofolate. 5,10-Methenyltetrahydrofolate + H2O <=> 10-Formyltetrahydrofolate + H+ (R01655, EC 3.5.4.9). Catalysed by methylenetetrahydrofolate dehydrogenase (NADP+) / methenyltetrahydrofolate cyclohydrolase: folD (KGD87_00250), folD (KGD87_04280).
  5,10-Methenyltetrahydrofolate <=> 5,10-Methylenetetrahydrofolate. 5,10-Methylenetetrahydrofolate + NADP+ <=> 5,10-Methenyltetrahydrofolate + NADPH (R01220, EC 1.5.1.5). Catalysed by methylenetetrahydrofolate dehydrogenase (NADP+) / methenyltetrahydrofolate cyclohydrolase: folD.
  IMP <=> Inosine. IMP + H2O <=> Inosine + Orthophosphate (R01126, EC 3.1.3.5). Catalysed by 5'/3'-nucleotidase: surE.
  AMP <=> Adenosine. AMP + H2O <=> Adenosine + Orthophosphate (R00183, EC 3.1.3.5). Catalysed by 5'/3'-nucleotidase: surE.
  Inosine <=> Hypoxanthine. Inosine + Orthophosphate <=> Hypoxanthine + alpha-D-Ribose 1-phosphate (R01863, EC 2.4.2.1). Catalysed by purine-nucleoside phosphorylase: deoD.
  Orotate + 5-Phospho-alpha-D-ribose 1-diphosphate <=> Orotidine 5'-phosphate. Orotidine 5'-phosphate + Diphosphate <=> Orotate + 5-Phospho-alpha-D-ribose 1-diphosphate (R01870, EC 2.4.2.10). Catalysed by orotate phosphoribosyltransferase: pyrE (KGD87_12455).
  Orotidine 5'-phosphate <=> UMP. Orotidine 5'-phosphate <=> UMP + CO2 (R00965, EC 4.1.1.23). Catalysed by orotidine-5'-phosphate decarboxylase: pyrF (KGD87_18745).
  Isocitrate <=> Glyoxylate. Isocitrate <=> Succinate + Glyoxylate (R00479, EC 4.1.3.1). Catalysed by isocitrate/methylisocitrate lyase: aceA.
  (S)-Malate <=> Glyoxylate. (S)-Malate + CoA <=> Acetyl-CoA + H2O + Glyoxylate (R00472, EC 2.3.3.9). Catalysed by malate synthase: aceB (KGD87_21105).
  Allantoate <=> Urea. Allantoate + H2O <=> (S)-Ureidoglycolate + Urea (R02422, EC 3.5.3.4). Catalysed by allantoicase: alc (KGD87_18640).
  L-Threonine <=> 2-Oxobutanoate. L-Threonine <=> 2-Oxobutanoate + Ammonia (R00996, EC 4.3.1.19). Catalysed by threonine dehydratase: ilvA (KGD87_18560).
  7,8-Dihydroneopterin 3'-triphosphate <=> 6-Pyruvoyltetrahydropterin. 7,8-Dihydroneopterin 3'-triphosphate <=> 6-Pyruvoyltetrahydropterin + Triphosphate (R04286, EC 4.2.3.12). Catalysed by 6-pyruvoyltetrahydropterin/6-carboxytetrahydropterin synthase: queD.
  LysW-gamma-L-alpha-aminoadipyl 6-phosphate <=> LysW-gamma-L-alpha-aminoadipate 6-semialdehyde. LysW-gamma-L-alpha-aminoadipyl 6-phosphate + NADPH + H+ <=> LysW-gamma-L-alpha-aminoadipate 6-semialdehyde + NADP+ + Orthophosphate (R09777, EC 1.2.1.103). Catalysed by [amino group carrier protein]-6-phospho-L-2-aminoadipate/5-phospho-L-glutamate reductase: argC (KGD87_15095).
  Homogentisate <=> 4-Maleylacetoacetate. Homogentisate + Oxygen <=> 4-Maleylacetoacetate (R02519, EC 1.13.11.5). Catalysed by homogentisate 1,2-dioxygenase: hmgA (KGD87_03035).
  4-Maleylacetoacetate <=> 4-Fumarylacetoacetate (R03181, EC 5.2.1.2). Catalysed by maleylacetoacetate isomerase: maiA (KGD87_20750).
  (R)-Pantoate + beta-Alanine <=> Pantothenate. ATP + (R)-Pantoate + beta-Alanine <=> AMP + Diphosphate + Pantothenate (R02473, EC 6.3.2.1). Catalysed by pantoate--beta-alanine ligase: panC (KGD87_36510).
  Pantothenate <=> D-4'-Phosphopantothenate. ATP + Pantothenate <=> ADP + D-4'-Phosphopantothenate (R03018, EC 2.7.1.33). Catalysed by type I pantothenate kinase: coaA (KGD87_00750).
  LysW-L-glutamyl 5-phosphate <=> LysW-L-glutamate 5-semialdehyde. LysW-L-glutamyl 5-phosphate + NADPH + H+ <=> LysW-L-glutamate 5-semialdehyde + NADP+ + Orthophosphate (R10931, EC 1.2.1.106). Catalysed by [amino group carrier protein]-6-phospho-L-2-aminoadipate/5-phospho-L-glutamate reductase: argC.
  N2-Succinyl-L-arginine <=> N2-Succinyl-L-ornithine. N2-Succinyl-L-arginine + 2 H2O <=> N2-Succinyl-L-ornithine + CO2 + 2 Ammonia (R04189, EC 3.5.3.23). Catalysed by succinylarginine dihydrolase: astB (KGD87_32105).
  L-Serine <=> Pyruvate. L-Serine <=> Pyruvate + Ammonia (R00220, EC 4.3.1.19). Catalysed by threonine dehydratase: ilvA.
  8-Amino-7-(carboxyamino)nonanoate <=> Dethiobiotin. 8-Amino-7-(carboxyamino)nonanoate + ATP <=> Dethiobiotin + ADP + Orthophosphate (R12934, EC 6.3.3.3). Catalysed by dethiobiotin synthetase: bioD.
  gamma-L-Glutamyl-L-cysteine + Hercynine <=> gamma-L-Glutamyl-S-(hercyn-2-yl)-L-cysteine S-oxide. Hercynine + gamma-L-Glutamyl-L-cysteine + Oxygen <=> gamma-L-Glutamyl-S-(hercyn-2-yl)-L-cysteine S-oxide + H2O (R11013, EC 1.14.99.50). Catalysed by gamma-glutamyl hercynylcysteine S-oxide synthase: egtB (KGD87_26285).
  GDP-mannose <=> GDP-4-dehydro-6-deoxy-D-mannose. GDP-mannose <=> GDP-4-dehydro-6-deoxy-D-mannose + H2O (R00888, EC 4.2.1.47). Catalysed by GDPmannose 4,6-dehydratase: gmd (KGD87_16035).
  GDP <=> GTP. ATP + GDP <=> ADP + GTP (R00330, EC 2.7.4.6). Catalysed by nucleoside-diphosphate kinase: ndk.
  3-Deoxy-D-manno-octulosonate <=> CMP-3-deoxy-D-manno-octulosonate. CTP + 3-Deoxy-D-manno-octulosonate <=> Diphosphate + CMP-3-deoxy-D-manno-octulosonate (R03351, EC 2.7.7.38). Catalysed by 3-deoxy-manno-octulosonate cytidylyltransferase (CMP-KDO synthetase): kdsB (KGD87_32325).
  L-Glutamate <=> L-Glutamyl 5-phosphate. ATP + L-Glutamate <=> ADP + L-Glutamyl 5-phosphate (R00239, EC 2.7.2.11). Catalysed by glutamate 5-kinase: proB (KGD87_33345).
  Sulfate <=> Adenylyl sulfate. ATP + Sulfate <=> Diphosphate + Adenylyl sulfate (R00529, EC 2.7.7.4). Catalysed by sulfate adenylyltransferase subunit 2: cysD (KGD87_00810).
  Adenylyl sulfate <=> 3'-Phosphoadenylyl sulfate. ATP + Adenylyl sulfate <=> ADP + 3'-Phosphoadenylyl sulfate (R00509, EC 2.7.1.25). Catalysed by adenylylsulfate kinase: cysC (KGD87_06540).
  Sulfite <=> Hydrogen sulfide. Hydrogen sulfide + 3 NADP+ + 3 H2O <=> Sulfite + 3 NADPH + 3 H+ (R00858, EC 1.8.1.2). Catalysed by sulfite reductase (NADPH) hemoprotein beta-component: cysI (KGD87_00795).
  alpha-D-Glucose 6-phosphate <=> D-Glucose 1-phosphate. D-Glucose 1-phosphate <=> alpha-D-Glucose 6-phosphate (R00959, EC 5.4.2.2). Catalysed by phosphoglucomutase: pgm (KGD87_13980).
  Phosphatidylserine <=> Phosphatidylethanolamine. Phosphatidylserine <=> Phosphatidylethanolamine + CO2 (R02055, EC 4.1.1.65). Catalysed by phosphatidylserine decarboxylase: psd (KGD87_07820).
  gamma-L-Glutamyl-L-cysteine <=> Glutathione. ATP + gamma-L-Glutamyl-L-cysteine + Glycine <=> ADP + Orthophosphate + Glutathione (R00497, EC 6.3.2.3). Catalysed by glutathione synthase: gshB (KGD87_26580).
  D-Glucose 1-phosphate <=> D-Glucose 6-phosphate (R08639, EC 5.4.2.2). Catalysed by phosphoglucomutase: pgm.
  Ubiquinone + NADH + H+ => Ubiquinol + NAD+. Ubiquinone + NADH + H+ + 4 H+ <=> Ubiquinol + NAD+ + 4 H+ (R11945, EC 7.1.1.2). Catalysed by NADH-quinone oxidoreductase subunit F: nuoF (KGD87_32245); NADH-quinone oxidoreductase subunit K: nuoK (KGD87_32235); NADH-quinone oxidoreductase subunit L: nuoL (KGD87_32230); NADH-quinone oxidoreductase subunit M: KGD87_32225.
  2-Oxoadipate <=> Glutaryl-CoA. 2-Oxoadipate + CoA + NAD+ <=> Glutaryl-CoA + CO2 + NADH + H+ (R01933, EC 1.2.1.-). Catalysed by dihydrolipoyl dehydrogenase: lpdA; 2-oxoglutarate dehydrogenase E2 component (dihydrolipoamide succinyltransferase): odhB.
  Pantetheine 4'-phosphate <=> Dephospho-CoA. Dephospho-CoA + H2O <=> Pantetheine 4'-phosphate + AMP (R03036, EC 3.6.1.9). Catalysed by nucleoside triphosphate diphosphatase: mazG (KGD87_13015).
  L-Glutamate <=> L-Glutamine. L-Glutamine + H2O <=> L-Glutamate + Ammonia (R00256, EC 6.3.5.5). Catalysed by carbamoyl-phosphate synthase large subunit: carB; carbamoyl-phosphate synthase small subunit: carA.
  L-Glutamate <=> D-Glutamate (R00260, EC 5.1.1.3). Catalysed by glutamate racemase: murI (KGD87_17930).
  Glycine <=> L-Threonine. L-Threonine <=> Glycine + Acetaldehyde (R00751, EC 4.1.2.48). Catalysed by threonine aldolase: ltaE (KGD87_33785).
  Acetate <=> Acetyl adenylate. ATP + Acetate <=> Diphosphate + Acetyl adenylate (R00316, EC 6.2.1.1). Catalysed by acetyl-CoA synthetase: acs.
  Acetyl adenylate <=> Acetyl-CoA. Acetyl adenylate + CoA <=> AMP + Acetyl-CoA (R00236, EC 6.2.1.1). Catalysed by acetyl-CoA synthetase: acs.
  Pyruvate <=> Acetyl-CoA. Pyruvate + CoA + NAD+ <=> Acetyl-CoA + CO2 + NADH + H+ (R00209, EC 1.2.1.104). Catalysed by dihydrolipoyl dehydrogenase: lpdA.
  Phosphoenolpyruvate <=> Pyruvate. Nucleoside triphosphate + Pyruvate <=> NDP + Phosphoenolpyruvate (R02320, EC 2.7.1.40). Catalysed by pyruvate kinase: pyk.
  2-Oxoglutarate <=> Succinyl-CoA. 2-Oxoglutarate + CoA + NAD+ <=> Succinyl-CoA + CO2 + NADH + H+ (R08549, EC 1.2.1.105). Catalysed by dihydrolipoyl dehydrogenase: lpdA; 2-oxoglutarate dehydrogenase E2 component (dihydrolipoamide succinyltransferase): odhB.
  Mandelonitrile <=> Prunasin. Prunasin + H2O <=> Mandelonitrile + D-Glucose (R02558, EC 3.2.1.21). Catalysed by beta-glucosidase: KGD87_21630.
  Prunasin <=> Amygdalin. Prunasin + D-Glucose <=> Amygdalin + H2O (R02985, EC 3.2.1.21). Catalysed by beta-glucosidase: KGD87_21630.
  Quercetin <=> Isoquercitrin. Isoquercitrin + H2O <=> Quercetin + beta-D-Glucose (R13065, EC 3.2.1.21). Catalysed by beta-glucosidase: KGD87_21630.
  Itaconate <=> Itaconyl-CoA. ATP + Itaconate + CoA <=> ADP + Orthophosphate + Itaconyl-CoA (R02404, EC 6.2.1.5). Catalysed by succinyl-CoA synthetase alpha subunit: sucD; succinyl-CoA synthetase beta subunit: sucC.
  GTP <=> GMP. GTP + H2O <=> GMP + Diphosphate (R00426, EC 3.6.1.9). Catalysed by nucleoside triphosphate diphosphatase: mazG.
  GDP <=> GTP. GTP + Pyruvate <=> GDP + Phosphoenolpyruvate (R00430, EC 2.7.1.40). Catalysed by pyruvate kinase: pyk.
  Guanine <=> GMP. GMP + Diphosphate <=> Guanine + 5-Phospho-alpha-D-ribose 1-diphosphate (R01229, EC 2.4.2.8). Catalysed by hypoxanthine phosphoribosyltransferase: hpt (KGD87_14920).
  Xanthine <=> Xanthosine 5'-phosphate. Xanthosine 5'-phosphate + Diphosphate <=> Xanthine + 5-Phospho-alpha-D-ribose 1-diphosphate (R02142, EC 2.4.2.8). Catalysed by hypoxanthine phosphoribosyltransferase: hpt.
  Xanthosine 5'-phosphate <=> Xanthosine. Xanthosine 5'-phosphate + H2O <=> Xanthosine + Orthophosphate (R02719, EC 3.1.3.5). Catalysed by 5'/3'-nucleotidase: surE.
  Xanthosine <=> Xanthine. Xanthosine + Orthophosphate <=> Xanthine + alpha-D-Ribose 1-phosphate (R02297, EC 2.4.2.1). Catalysed by purine-nucleoside phosphorylase: deoD.
  Deoxyguanosine <=> dGMP. dGMP + H2O <=> Deoxyguanosine + Orthophosphate (R01968, EC 3.1.3.5). Catalysed by 5'/3'-nucleotidase: surE.
  Deoxyguanosine <=> Guanine. Deoxyguanosine + Orthophosphate <=> Guanine + 2-Deoxy-D-ribose 1-phosphate (R01969, EC 2.4.2.1). Catalysed by purine-nucleoside phosphorylase: deoD.
  Tetrahydrofolate <=> 10-Formyltetrahydrofolate. L-Methionyl-tRNA + 10-Formyltetrahydrofolate <=> Tetrahydrofolate + N-Formylmethionyl-tRNA (R03940, EC 2.1.2.9). Catalysed by methionyl-tRNA formyltransferase: fmt (KGD87_33600).
  Adenosine <=> Adenine. Adenosine + Orthophosphate <=> Adenine + alpha-D-Ribose 1-phosphate (R01561, EC 2.4.2.1). Catalysed by purine-nucleoside phosphorylase: deoD.
  ATP <=> AMP. ATP + H2O <=> AMP + Diphosphate (R00087, EC 3.6.1.9). Catalysed by nucleoside triphosphate diphosphatase: mazG.
  dATP <=> dADP. dATP + Pyruvate <=> dADP + Phosphoenolpyruvate (R01138, EC 2.7.1.40). Catalysed by pyruvate kinase: pyk.
  dAMP <=> Deoxyadenosine. dAMP + H2O <=> Deoxyadenosine + Orthophosphate (R02088, EC 3.1.3.5). Catalysed by 5'/3'-nucleotidase: surE.
  Deoxyadenosine <=> Adenine. Deoxyadenosine + Orthophosphate <=> Adenine + 2-Deoxy-D-ribose 1-phosphate (R02557, EC 2.4.2.1). Catalysed by purine-nucleoside phosphorylase: deoD.
  Hypoxanthine <=> Deoxyinosine. Deoxyinosine + Orthophosphate <=> Hypoxanthine + 2-Deoxy-D-ribose 1-phosphate (R02748, EC 2.4.2.1). Catalysed by purine-nucleoside phosphorylase: deoD.
  IMP <=> Hypoxanthine. IMP + Diphosphate <=> Hypoxanthine + 5-Phospho-alpha-D-ribose 1-diphosphate (R01132, EC 2.4.2.8). Catalysed by hypoxanthine phosphoribosyltransferase: hpt.
  CTP <=> CMP. CTP + H2O <=> CMP + Diphosphate (R00515, EC 3.6.1.9). Catalysed by nucleoside triphosphate diphosphatase: mazG.
  CMP <=> Cytidine. CMP + H2O <=> Cytidine + Orthophosphate (R00511, EC 3.1.3.5). Catalysed by 5'/3'-nucleotidase: surE.
  CMP <=> Cytidine. ATP + Cytidine <=> ADP + CMP (R00513, EC 2.7.1.48). Catalysed by uridine kinase: udk (KGD87_09955).
  CMP <=> Cytidine. UTP + Cytidine <=> UDP + CMP (R00516). Catalysed by uridine kinase: udk.
  CMP <=> Cytidine. GTP + Cytidine <=> GDP + CMP (R00517, EC 2.7.1.48). Catalysed by uridine kinase: udk.
  CMP <=> Cytidine. dATP + Cytidine <=> dADP + CMP (R01548). Catalysed by uridine kinase: udk.
  CMP <=> Cytidine. dGTP + Cytidine <=> dGDP + CMP (R02091). Catalysed by uridine kinase: udk.
  CMP <=> Cytidine. dCTP + Cytidine <=> dCDP + CMP (R02371). Catalysed by uridine kinase: udk.
  CMP <=> Cytidine. dUTP + Cytidine <=> dUDP + CMP (R02372). Catalysed by uridine kinase: udk.
  CDP <=> CMP. ATP + CMP <=> ADP + CDP (R00512, EC 2.7.4.25). Catalysed by CMP/dCMP kinase: cmk (KGD87_09200).
  dUDP <=> dUMP. ATP + dUMP <=> ADP + dUDP (R02098, EC 2.7.4.9). Catalysed by dTMP kinase: tmk.
  Chitobiose <=> N-Acetyl-D-glucosamine. Chitobiose + H2O <=> 2 N-Acetyl-D-glucosamine (R00022, EC 3.2.1.52). Catalysed by beta-N-acetylhexosaminidase: nagZ (KGD87_21955).
  Uroporphyrinogen I <=> Coproporphyrinogen I. Uroporphyrinogen I <=> Coproporphyrinogen I + 4 CO2 (R04972, EC 4.1.1.37). Catalysed by uroporphyrinogen decarboxylase: hemE.
  Heme <=> Heme O. Heme + H2O + trans,trans-Farnesyl diphosphate <=> Heme O + Diphosphate (R07411, EC 2.5.1.141). Catalysed by heme o synthase: cyoE (KGD87_15990).
  alpha-D-Ribose 1-phosphate <=> D-Ribose 5-phosphate (R01057, EC 5.4.2.2). Catalysed by phosphoglucomutase: pgm.
  UMP <=> UTP. UTP + H2O <=> UMP + Diphosphate (R00662, EC 3.6.1.9). Catalysed by nucleoside triphosphate diphosphatase: mazG.
  UMP <=> Uridine. UMP + H2O <=> Uridine + Orthophosphate (R00963, EC 3.1.3.5). Catalysed by 5'/3'-nucleotidase: surE.
  UMP <=> Uridine. UTP + Uridine <=> UDP + UMP (R00967). Catalysed by uridine kinase: udk.
  UMP <=> Uridine. GTP + Uridine <=> GDP + UMP (R00968, EC 2.7.1.48). Catalysed by uridine kinase: udk.
  UMP <=> Uridine. ITP + Uridine <=> IDP + UMP (R00970). Catalysed by uridine kinase: udk.
  UMP <=> Uridine. dGTP + Uridine <=> dGDP + UMP (R01880). Catalysed by uridine kinase: udk.
  UMP <=> Uridine. dTTP + Uridine <=> dTDP + UMP (R02097). Catalysed by uridine kinase: udk.
  UMP <=> Uridine. dCTP + Uridine <=> dCDP + UMP (R02327). Catalysed by uridine kinase: udk.
  UMP <=> Uridine. dUTP + Uridine <=> dUDP + UMP (R02332). Catalysed by uridine kinase: udk.
  UDP-N-acetylmuramoyl-L-alanyl-D-glutamyl-6-carboxy-L-lysyl-D-alanyl-D-alanine <=> Undecaprenyl-diphospho-N-acetylmuramoyl-L-alanyl-D-glutamyl-meso-2,6-diaminopimeloyl-D-alanyl-D-alanine. UDP-N-acetylmuramoyl-L-alanyl-D-glutamyl-6-carboxy-L-lysyl-D-alanyl-D-alanine + di-trans,poly-cis-Undecaprenyl phosphate <=> UMP + Undecaprenyl-diphospho-N-acetylmuramoyl-L-alanyl-D-glutamyl-meso-2,6-diaminopimeloyl-D-alanyl-D-alanine (R05630, EC 2.7.8.13). Catalysed by phospho-N-acetylmuramoyl-pentapeptide-transferase: mraY (KGD87_17240).
  UDP-glucose <=> D-Glucose 1-phosphate. UDP-glucose + H2O <=> UMP + D-Glucose 1-phosphate (R00287, EC 3.6.1.9). Catalysed by nucleoside triphosphate diphosphatase: mazG.
  Cellobiose <=> D-Glucose. Cellobiose + H2O <=> 2 D-Glucose (R00306, EC 3.2.1.21). Catalysed by beta-glucosidase: KGD87_21630.
  Cellodextrin <=> Cellobiose. Cellodextrin + (n-2) H2O <=> (n-2) D-Glucose + Cellobiose (R02887, EC 3.2.1.21). Catalysed by beta-glucosidase: KGD87_21630.
  beta-D-Glucoside <=> D-Glucose. beta-D-Glucoside + H2O <=> D-Glucose + ROH (R03527, EC 3.2.1.21). Catalysed by beta-glucosidase: KGD87_21630.
  Nicotinate D-ribonucleotide <=> Deamino-NAD+. Deamino-NAD+ + H2O <=> AMP + Nicotinate D-ribonucleotide (R03004, EC 3.6.1.22, 3.6.1.9). Catalysed by NAD+ diphosphatase: nudC (KGD87_29045); nucleoside triphosphate diphosphatase: mazG.
  Nicotinate D-ribonucleotide <=> Nicotinate D-ribonucleoside. Nicotinate D-ribonucleotide + H2O <=> Nicotinate D-ribonucleoside + Orthophosphate (R03346, EC 3.1.3.5). Catalysed by 5'/3'-nucleotidase: surE.
  Nicotinate D-ribonucleoside <=> Nicotinate. Nicotinate D-ribonucleoside + Orthophosphate <=> Nicotinate + alpha-D-Ribose 1-phosphate + H+ (R02295, EC 2.4.2.1). Catalysed by purine-nucleoside phosphorylase: deoD.
  dGDP <=> dGTP. dGTP + Pyruvate <=> dGDP + Phosphoenolpyruvate (R01858, EC 2.7.1.40). Catalysed by pyruvate kinase: pyk.
  dCDP <=> dCMP. ATP + dCMP <=> ADP + dCDP (R01665, EC 2.7.4.25). Catalysed by CMP/dCMP kinase: cmk.
  Pyridoxal phosphate <=> Pyridoxamine phosphate. Pyridoxamine phosphate + H2O + Oxygen <=> Pyridoxal phosphate + Ammonia + Hydrogen peroxide (R00277, EC 1.4.3.5). Catalysed by pyridoxamine 5'-phosphate oxidase: pdxH.
  dTTP <=> dTMP. dTTP + H2O <=> dTMP + Diphosphate (R11323, EC 3.6.1.9). Catalysed by nucleoside triphosphate diphosphatase: mazG.
  Thymidine <=> dTMP. dTMP + H2O <=> Thymidine + Orthophosphate (R01569, EC 3.1.3.5). Catalysed by 5'/3'-nucleotidase: surE.
  7,8-Diaminononanoate <=> 8-Amino-7-(carboxyamino)nonanoate. 7,8-Diaminononanoate + CO2 <=> 8-Amino-7-(carboxyamino)nonanoate (R12933, EC 6.3.3.3). Catalysed by dethiobiotin synthetase: bioD.
  Urea <=> HCO3-. Urea + 2 H2O <=> HCO3- + 2 Ammonia (R13420, EC 3.5.1.5). Catalysed by urease subunit alpha: ureC (KGD87_30915).
  Naringenin <=> Naringenin 7-O-beta-D-glucoside. Naringenin 7-O-beta-D-glucoside + H2O <=> Naringenin + beta-D-Glucose (R13081, EC 3.2.1.21). Catalysed by beta-glucosidase: KGD87_21630.
  (S)-4-Hydroxymandelonitrile <=> Dhurrin. Dhurrin + H2O <=> (S)-4-Hydroxymandelonitrile + beta-D-Glucose (R10035, EC 3.2.1.21). Catalysed by beta-glucosidase: KGD87_21630.
  Propanoate <=> Propanoyl-CoA. ATP + Propanoate + CoA <=> AMP + Diphosphate + Propanoyl-CoA (R00925, EC 6.2.1.1). Catalysed by acetyl-CoA synthetase: acs.
  sn-Glycerol 3-phosphate <=> Glycerol. ATP + Glycerol <=> ADP + sn-Glycerol 3-phosphate (R00847, EC 2.7.1.30). Catalysed by glycerol kinase: glpK (KGD87_22750).
  sn-Glycerol 3-phosphate <=> Glycerone phosphate. sn-Glycerol 3-phosphate + FAD <=> Glycerone phosphate + FADH2 (R00848, EC 1.1.5.3). Catalysed by glycerol-3-phosphate dehydrogenase: glpD (KGD87_25630).
  Glutathione <=> Cys-Gly. Glutathione + H2O <=> Cys-Gly + L-Glutamate (R00494, EC 3.4.19.13). Catalysed by gamma-glutamyltranspeptidase / glutathione hydrolase: ggt (KGD87_33470).
  Glutathione <=> (5-L-Glutamyl)-L-amino acid. Glutathione + L-Amino acid <=> Cys-Gly + (5-L-Glutamyl)-L-amino acid (R01262, EC 2.3.2.2). Catalysed by gamma-glutamyltranspeptidase / glutathione hydrolase: ggt.
  R-S-Glutathione <=> R-S-Cysteinylglycine. R-S-Glutathione + H2O <=> R-S-Cysteinylglycine + L-Glutamate (R03916, EC 2.3.2.2). Catalysed by gamma-glutamyltranspeptidase / glutathione hydrolase: ggt.
  Glutathione disulfide <=> Glutathione. 2 Glutathione + NADP+ <=> Glutathione disulfide + NADPH + H+ (R00115, EC 1.8.1.7). Catalysed by glutathione reductase (NADPH): gor (KGD87_00710).
  ITP <=> IMP. ITP + H2O <=> IMP + Diphosphate (R00720, EC 3.6.1.66, 3.6.1.8). Catalysed by nucleoside triphosphate diphosphatase: mazG.
  ITP <=> IDP. ATP + IDP <=> ADP + ITP (R00722, EC 2.7.4.6). Catalysed by nucleoside-diphosphate kinase: ndk.
  Deoxycytidine <=> dCMP. dCMP + H2O <=> Deoxycytidine + Orthophosphate (R01664, EC 3.1.3.5). Catalysed by 5'/3'-nucleotidase: surE.
  Pyridoxal <=> Pyridoxamine. Pyridoxamine + H2O + Oxygen <=> Pyridoxal + Ammonia + Hydrogen peroxide (R01710, EC 1.4.3.5). Catalysed by pyridoxamine 5'-phosphate oxidase: pdxH.
  Pyridoxal <=> Pyridoxine. Pyridoxine + Oxygen <=> Pyridoxal + Hydrogen peroxide (R01711, EC 1.4.3.5). Catalysed by pyridoxamine 5'-phosphate oxidase: pdxH.
  Nicotinamide-beta-riboside <=> Nicotinamide. Nicotinamide-beta-riboside + Orthophosphate <=> Nicotinamide + alpha-D-Ribose 1-phosphate (R02294, EC 2.4.2.1). Catalysed by purine-nucleoside phosphorylase: deoD.
  Nicotinamide-beta-riboside <=> Nicotinamide D-ribonucleotide. Nicotinamide D-ribonucleotide + H2O <=> Nicotinamide-beta-riboside + Orthophosphate (R02323, EC 3.1.3.5). Catalysed by 5'/3'-nucleotidase: surE.
  Nicotinamide D-ribonucleotide <=> NAD+. NAD+ + H2O <=> AMP + Nicotinamide D-ribonucleotide (R00103, EC 3.6.1.22, 3.6.1.9). Catalysed by NAD+ diphosphatase: nudC; nucleoside triphosphate diphosphatase: mazG.
  Nicotinamide D-ribonucleotide <=> NAD+. ATP + Nicotinamide D-ribonucleotide <=> Diphosphate + NAD+ (R00137, EC 2.7.7.18). Catalysed by nicotinate-nucleotide adenylyltransferase: nadD.
  Deoxyuridine <=> dUMP. dUMP + H2O <=> Deoxyuridine + Orthophosphate (R02102, EC 3.1.3.5). Catalysed by 5'/3'-nucleotidase: surE.
  Deoxyuridine <=> Uracil. Deoxyuridine + Orthophosphate <=> Uracil + 2-Deoxy-D-ribose 1-phosphate (R02484, EC 2.4.2.1). Catalysed by purine-nucleoside phosphorylase: deoD.
  (R)-S-Lactoylglutathione <=> Methylglyoxal. (R)-S-Lactoylglutathione <=> Glutathione + Methylglyoxal (R02530, EC 4.4.1.5). Catalysed by lactoylglutathione lyase: gloA (KGD87_29050).
  UDPMurNAc(oyl-L-Ala-D-gamma-Glu-L-Lys-D-Ala-D-Ala) <=> MurAc(oyl-L-Ala-D-gamma-Glu-L-Lys-D-Ala-D-Ala)-diphospho-undecaprenol. UDPMurNAc(oyl-L-Ala-D-gamma-Glu-L-Lys-D-Ala-D-Ala) + di-trans,poly-cis-Undecaprenyl phosphate <=> UMP + MurAc(oyl-L-Ala-D-gamma-Glu-L-Lys-D-Ala-D-Ala)-diphospho-undecaprenol (R05629, EC 2.7.8.13). Catalysed by phospho-N-acetylmuramoyl-pentapeptide-transferase: mraY.
  Pantetheine <=> Pantetheine 4'-phosphate. ATP + Pantetheine <=> ADP + Pantetheine 4'-phosphate (R02971, EC 2.7.1.33). Catalysed by type I pantothenate kinase: coaA.
  3'-AMP <=> Adenosine. 3'-AMP + H2O <=> Adenosine + Orthophosphate (R01562, EC 3.1.3.6). Catalysed by 5'/3'-nucleotidase: surE.
  3'-UMP <=> Uridine. 3'-UMP + H2O <=> Uridine + Orthophosphate (R01877, EC 3.1.3.6). Catalysed by 5'/3'-nucleotidase: surE.
  Carbamate <=> Carbamoyl phosphate. ATP + Carbamate <=> ADP + Carbamoyl phosphate (R01395, EC 6.3.5.5). Catalysed by carbamoyl-phosphate synthase large subunit: carB; carbamoyl-phosphate synthase small subunit: carA.
  Hydrogen selenide <=> Selenophosphoric acid. ATP + Hydrogen selenide + H2O <=> AMP + Selenophosphoric acid + Orthophosphate (R03595, EC 2.7.9.3). Catalysed by selenide, water dikinase: selD (KGD87_36255).
  Glutaminyl-tRNA <=> L-Glutamyl-tRNA(Gln). Glutaminyl-tRNA + L-Glutamate + Orthophosphate + ADP <=> L-Glutamyl-tRNA(Gln) + L-Glutamine + ATP + H2O (R03905, EC 6.3.5.7). Catalysed by aspartyl-tRNA(Asn)/glutamyl-tRNA(Gln) amidotransferase subunit B: gatB (KGD87_33945); aspartyl-tRNA(Asn)/glutamyl-tRNA(Gln) amidotransferase subunit C: gatC (KGD87_33935).
  3'-CMP <=> Cytidine. 3'-CMP + H2O <=> Cytidine + Orthophosphate (R02370, EC 3.1.3.6). Catalysed by 5'/3'-nucleotidase: surE.
  Guanosine 3'-phosphate <=> Guanosine. Guanosine 3'-phosphate + H2O <=> Guanosine + Orthophosphate (R02148, EC 3.1.3.6). Catalysed by 5'/3'-nucleotidase: surE.
  L-Allothreonine <=> Glycine. L-Allothreonine <=> Glycine + Acetaldehyde (R06171, EC 4.1.2.48). Catalysed by threonine aldolase: ltaE.
  Linamarin <=> Acetone cyanohydrin. Linamarin + H2O <=> Acetone cyanohydrin + beta-D-Glucose (R10040, EC 3.2.1.21). Catalysed by beta-glucosidase: KGD87_21630.
  L-Allothreonine <=> L-2-Amino-3-oxobutanoic acid. L-Allothreonine + NADP+ <=> L-2-Amino-3-oxobutanoic acid + NADPH + H+ (R10851, EC 1.1.1.381). Catalysed by 3-hydroxy acid dehydrogenase / malonic semialdehyde reductase: ydfG.
  gamma-L-Glutamyl-L-2-aminobutyrate <=> Ophthalmate. ATP + gamma-L-Glutamyl-L-2-aminobutyrate + Glycine <=> ADP + Orthophosphate + Ophthalmate (R10994, EC 6.3.2.3). Catalysed by glutathione synthase: gshB.
  Daidzin <=> Daidzein. Daidzin + H2O <=> Daidzein + beta-D-Glucose (R13051, EC 3.2.1.21). Catalysed by beta-glucosidase: KGD87_21630.

Other genes on the map
  atpA (KGD87_24230): F-type H+/Na+-transporting ATPase subunit alpha [K02111; EC 7.1.2.2, 7.2.2.1]
  atpD (KGD87_23595): F-type H+/Na+-transporting ATPase subunit beta [K02112; EC 7.1.2.2, 7.2.2.1]
  atpH (KGD87_24220): F-type H+-transporting ATPase subunit delta [K02113]
  atpG (KGD87_23605): F-type H+-transporting ATPase subunit gamma [K02115]
  ctaD (KGD87_19640): cytochrome c oxidase subunit I [K02274; EC 7.1.1.9]
  coxB (KGD87_19635): cytochrome c oxidase subunit II [K02275; EC 7.1.1.9]
  pbpC (KGD87_01220): penicillin-binding protein 1C [K05367; EC 2.4.99.28]
  mrdA (KGD87_02340): penicillin-binding protein 2 [K05515; EC 3.4.16.4]

Modules complete in this genome
  De novo purine biosynthesis, PRPP + glutamine => IMP (M00048)
  Adenine ribonucleotide biosynthesis, IMP => ADP,ATP (M00049)
  NADH:quinone oxidoreductase, prokaryotes (M00144)
  Citrate cycle, first carbon oxidation, oxaloacetate => 2-oxoglutarate (M00010)
  Citrate cycle, second carbon oxidation, 2-oxoglutarate => oxaloacetate (M00011)
  Glyoxylate cycle (M00012)
  Pentose phosphate pathway, oxidative phase, glucose-6P => ribulose-5P (M00006)
  Pentose phosphate pathway, non-oxidative phase, fructose-6P => ribose-5P (M00007)
  Lysine biosynthesis, succinyl-DAP pathway, aspartate => lysine (M00016)
  Cytochrome c oxidase, prokaryotes (M00155)
  UDP-Glc biosynthesis, Glc => UDP-Glc (M00549)
  Trehalose biosynthesis, D-glucose-1P => trehalose (M00565)
  F-type ATPase, prokaryotes and chloroplasts (M00157)
  Phosphatidylethanolamine (PE) biosynthesis, PA => PS => PE (M00093)
  Glycogen biosynthesis, glucose-1P => glycogen/starch (M00854)
  UDP-GlcNAc biosynthesis, prokaryotes, Fru-6P => UDP-GlcNAc (M00909)
  UDP-MurNAc biosynthesis, Fru-6P => UDP-MurNAc (M00995)
  PreQ1 biosynthesis, GTP => 7-Aminomethyl-7-deazaguanine (M00988)
  GDP-D-Rha biosynthesis, GDP-Man => GDP-D-Rha (M01018)
